BH (cumbof/muODE): reductive TCA cycle II
Organism: an organism or community that the file does not name
11 reactions and 7 genes.

- ATP + CoA + Succinate <-> Phosphate + ADP + Succinyl-CoA in the cytosol. Succinate:CoA ligase (ADP-forming) (EC 6.2.1.5), encoded by CP136423_1_994 and CP136423_1_995.
- Citrate <-> Isocitrate in the cytosol. citrate hydroxymutase (EC 4.2.1.3), encoded by CP136423_1_308.
- Isocitrate <-> H2O + cis-Aconitate in the cytosol. isocitrate hydro-lyase (cis-aconitate-forming) (EC 4.2.1.3), encoded by CP136423_1_308.
- Citrate <-> H2O + cis-Aconitate in the cytosol. citrate hydro-lyase (cis-aconitate-forming) (EC 4.2.1.3), encoded by CP136423_1_308.
- D-threo-Isocitric acid <-> H2O + cis-Aconitate in the cytosol. isocitrate hydro-lyase (cis-aconitate-forming) (EC 4.2.1.3), encoded by CP136423_1_308.
- D-erythro-Isocitric acid <-> H2O + cis-Aconitate in the cytosol. isocitrate hydro-lyase (cis-aconitate-forming) (EC 4.2.1.3), encoded by CP136423_1_308.
- H+ + ATP + CoA + Itaconate <-> Phosphate + ADP + Itaconyl-CoA in the cytosol. Itaconate:CoA ligase (ADP-forming) (EC 6.2.1.5), encoded by CP136423_1_994 and CP136423_1_995.
- H+ + CO2 + Acetyl-CoA + 2 Reducedferredoxin <-> Pyruvate + CoA + 2 Oxidizedferredoxin in the cytosol. pyruvate ferredoxin oxidoreductase (EC 1.2.7.1), encoded by CP136423_1_370.
- ATP + 2-Oxoglutarate + H2CO3 -> Phosphate + H+ + ADP + Oxalosuccinate in the cytosol. rxn11735 (EC 6.4.1.7), encoded by CP136423_1_1893 or CP136423_1_2050 or CP136423_1_2635.
- Citrate <-> D-threo-Isocitric acid in the cytosol. citrate hydroxymutase (EC 4.2.1.3), encoded by CP136423_1_308.
- Citrate <-> D-erythro-Isocitric acid in the cytosol. citrate hydroxymutase (EC 4.2.1.3), encoded by CP136423_1_308.